Path2Models BMID000000141461: Galactose metabolism
Organism: Desulfovibrio africanus str. Walvis Bay
9 reactions and 9 genes.
The model assigns no subsystems; reactions are grouped by the KEGG pathway of their KEGG reaction, so a group may be only a fragment of its pathway. Arrows are two-way because the pipeline did not curate directions.

1. alpha-D-Glucose 1-phosphate 1,6-phosphomutase, EC 5.4.2.10, 5.4.2.2, 5.4.2.5, 5.4.2.6, 5.4.2.8
   alpha-D-glucose 6-phosphate(2-) ⇌ alpha-D-glucose 1-phosphate(2-)  (intracellular)
   Genes: Desaf_0487 or Desaf_2414
   KEGG R00959

2. UTP:alpha-D-glucose-1-phosphate uridylyltransferase, EC 2.7.7.9
   H(+) + diphosphate(3-) + UDP-D-glucose(2-) ⇌ H(+) + UTP (3-) + alpha-D-glucose 1-phosphate(2-)  (intracellular)
   Genes: Desaf_0875 or Desaf_3280
   KEGG R00289

3. UTP:D-Tagatose 6-phosphate 1-phosphotransferase, EC 2.7.1.11
   2 H(+) + D-tagatose 1,6-bisphosphate + UDP ⇌ UTP (3-) + D-tagatofuranose 6-phosphate(2-)  (intracellular)
   Genes: Desaf_0850 or Desaf_1160
   KEGG R03238

4. ATP:D-tagatose-6-phosphate 1-phosphotransferase, EC 2.7.1.11, 2.7.1.144, 2.7.1.145, 2.7.1.56
   H(+) + D-tagatose 1,6-bisphosphate + ADP ⇌ ATP + D-tagatofuranose 6-phosphate(2-)  (intracellular)
   Genes: Desaf_0850 or Desaf_1160
   KEGG R03236

5. CTP:D-Tagatose 6-phosphate 1-phosphotransferase, EC 2.7.1.11
   2 H(+) + D-tagatose 1,6-bisphosphate + CDP ⇌ CTP(3-) + D-tagatofuranose 6-phosphate(2-)  (intracellular)
   Genes: Desaf_0850 or Desaf_1160
   KEGG R03237

6. ITP:D-Tagatose 6-phosphate 1-phosphotransferase, EC 2.7.1.11
   2 H(+) + D-tagatose 1,6-bisphosphate + IDP ⇌ ITP(3-) + D-tagatofuranose 6-phosphate(2-)  (intracellular)
   Genes: Desaf_0850 or Desaf_1160
   KEGG R03239

7. ATP:alpha-D-glucose 6-phosphotransferase, EC 2.7.1.1, 2.7.1.2
   H(+) + alpha-D-glucose 6-phosphate(2-) + ADP ⇌ ATP + alpha-D-glucose  (intracellular)
   Genes: Desaf_1509
   KEGG R01786

8. alpha-D-Glucose 6-phosphate phosphohydrolase, EC 3.1.3.9
   H2O + alpha-D-glucose 6-phosphate(2-) ⇌ phosphate + alpha-D-glucose  (intracellular)
   Genes: Desaf_1509
   KEGG R01788

9. UDP-glucose 4-epimerase, EC 5.1.3.2
   UDP-D-glucose(2-) ⇌ UDP-alpha-D-galactose  (intracellular)
   Genes: Desaf_1350 or Desaf_2305
   KEGG R00291